One subsystem of Aliivibrio_sp_A11_bc57_testmultiplegenomes (TheMEMOLab/SalmonMicrobialGenomeAtlas_SMGA), a genome-scale metabolic model of an organism or community that the file does not name: 64 reactions and 35 genes.
The model file names no subsystems; reactions are grouped by the subsystem or pathway that their identifiers have in BiGG, VMH, KEGG or MetaCyc, so a group may be only a fragment of its pathway.

1. ATP 2 deoxy 5 hydroxymethylcytidine 5 diphosphate phosphotransferase, EC 2.7.4.6
   ATP + 2do5hmc5dp -> ADP + 2do5hmc5tp  (cytosol)
   Genes: Aliivibrio_sp._A11_bc57__testmultiplegenomes.RAST.CDS.1633

2. ATP UDP phosphotransferase, EC 2.7.4.6
   ATP + UDP <-> ADP + UTP  (cytosol)
   Genes: Aliivibrio_sp._A11_bc57__testmultiplegenomes.RAST.CDS.1633

3. UTP cytidine 5 phosphotransferase, EC 2.7.1.48
   UTP + Cytidine -> H+ + UDP + CMP  (cytosol)
   Genes: Aliivibrio_sp._A11_bc57__testmultiplegenomes.RAST.CDS.257

4. UTP ammonia ligase ADP forming, EC 6.3.4.2
   ATP + Ammonium + UTP -> 2 H+ + ADP + Phosphate + CTP  (cytosol)
   Genes: Aliivibrio_sp._A11_bc57__testmultiplegenomes.RAST.CDS.2735

5. CTP diphosphohydrolase diphosphate forming, EC 3.6.1.-, 3.6.1.65, 3.6.1.8
   H2O + CTP -> 2 H+ + Diphosphate + CMP  (cytosol)
   Genes: Aliivibrio_sp._A11_bc57__testmultiplegenomes.RAST.CDS.2734

6. ATP CDP phosphotransferase, EC 2.7.4.6
   ATP + CDP <-> ADP + CTP  (cytosol)
   Genes: Aliivibrio_sp._A11_bc57__testmultiplegenomes.RAST.CDS.1633

7. 2 Deoxyuridine 5 triphosphate oxydized thioredoxin 2 oxidoreductase, EC 1.17.4.2
   CTP + Reduced thioredoxin -> H2O + DCTP + Oxidized thioredoxin  (cytosol)
   Genes: Aliivibrio_sp._A11_bc57__testmultiplegenomes.RAST.CDS.3321

8. ATP dCDP phosphotransferase, EC 2.7.4.6
   ATP + DCDP <-> ADP + DCTP  (cytosol)
   Genes: Aliivibrio_sp._A11_bc57__testmultiplegenomes.RAST.CDS.1633

9. dCTP uridine 5 phosphotransferase, EC 2.7.1.48
   Uridine + DCTP <-> H+ + UMP + DCDP  (cytosol)
   Genes: Aliivibrio_sp._A11_bc57__testmultiplegenomes.RAST.CDS.257

10. ATP dCMP phosphotransferase, EC 2.7.4.14, 2.7.4.25
   ATP + H+ + DCMP <-> ADP + DCDP  (cytosol)
   Genes: Aliivibrio_sp._A11_bc57__testmultiplegenomes.RAST.CDS.249

11. dCTP cytidine 5 phosphotransferase, EC 2.7.1.48
   Cytidine + DCTP <-> H+ + CMP + DCDP  (cytosol)
   Genes: Aliivibrio_sp._A11_bc57__testmultiplegenomes.RAST.CDS.257

12. ATP UMP phosphotransferase, EC 2.7.4.14, 2.7.4.22, 2.7.4.4
   ATP + H+ + UMP <-> ADP + UDP  (cytosol)
   Genes: Aliivibrio_sp._A11_bc57__testmultiplegenomes.RAST.CDS.44

13. Uridine 5 monophosphate phosphohydrolase, EC 3.1.3.5
   H2O + UMP -> Phosphate + Uridine  (cytosol)
   Genes: (Aliivibrio_sp._A11_bc57__testmultiplegenomes.RAST.CDS.2741 or Aliivibrio_sp._A11_bc57__testmultiplegenomes.RAST.CDS.2203) or (Aliivibrio_sp._A11_bc57__testmultiplegenomes.RAST.CDS.1463 or Aliivibrio_sp._A11_bc57__testmultiplegenomes.RAST.CDS.568 or Aliivibrio_sp._A11_bc57__testmultiplegenomes.RAST.CDS.3465) or Aliivibrio_sp._A11_bc57__testmultiplegenomes.RAST.CDS.2741

14. ATP uridine 5 phosphotransferase, EC 2.7.1.48
   ATP + Uridine -> H+ + ADP + UMP  (cytosol)
   Genes: Aliivibrio_sp._A11_bc57__testmultiplegenomes.RAST.CDS.257

15. ITP uridine 5 phosphotransferase, EC 2.7.1.48
   ITP + Uridine <-> H+ + UMP + IDP  (cytosol)
   Genes: Aliivibrio_sp._A11_bc57__testmultiplegenomes.RAST.CDS.257

16. ITP cytidine 5 phosphotransferase, EC 2.7.1.48
   Cytidine + ITP <-> H+ + CMP + IDP  (cytosol)
   Genes: Aliivibrio_sp._A11_bc57__testmultiplegenomes.RAST.CDS.257

17. dATP uridine 5 phosphotransferase, EC 2.7.1.48
   Uridine + DATP <-> H+ + UMP + DADP  (cytosol)
   Genes: Aliivibrio_sp._A11_bc57__testmultiplegenomes.RAST.CDS.257

18. dATP cytidine 5 phosphotransferase, EC 2.7.1.48
   Cytidine + DATP <-> H+ + CMP + DADP  (cytosol)
   Genes: Aliivibrio_sp._A11_bc57__testmultiplegenomes.RAST.CDS.257

19. dGTP uridine 5 phosphotransferase, EC 2.7.1.48
   Uridine + DGTP <-> H+ + UMP + DGDP  (cytosol)
   Genes: Aliivibrio_sp._A11_bc57__testmultiplegenomes.RAST.CDS.257

20. dGTP cytidine 5 phosphotransferase, EC 2.7.1.48
   Cytidine + DGTP <-> H+ + CMP + DGDP  (cytosol)
   Genes: Aliivibrio_sp._A11_bc57__testmultiplegenomes.RAST.CDS.257

21. dUTP uridine 5 phosphotransferase, EC 2.7.1.48
   Uridine + DUTP <-> H+ + UMP + DUDP  (cytosol)
   Genes: Aliivibrio_sp._A11_bc57__testmultiplegenomes.RAST.CDS.257

22. ATP dUMP phosphotransferase, EC 2.7.4.4, 2.7.4.9
   ATP + H+ + DUMP <-> ADP + DUDP  (cytosol)
   Genes: Aliivibrio_sp._A11_bc57__testmultiplegenomes.RAST.CDS.275

23. ATP dUDP phosphotransferase, EC 2.7.4.6
   ATP + DUDP <-> ADP + DUTP  (cytosol)
   Genes: Aliivibrio_sp._A11_bc57__testmultiplegenomes.RAST.CDS.1633

24. dUTP cytidine 5 phosphotransferase, EC 2.7.1.48
   Cytidine + DUTP <-> H+ + CMP + DUDP  (cytosol)
   Genes: Aliivibrio_sp._A11_bc57__testmultiplegenomes.RAST.CDS.257

25. UTP uridine 5 phosphotransferase, EC 2.7.1.48
   UTP + Uridine -> H+ + UDP + UMP  (cytosol)
   Genes: Aliivibrio_sp._A11_bc57__testmultiplegenomes.RAST.CDS.257

26. GTP uridine 5 phosphotransferase, EC 2.7.1.48
   GTP + Uridine -> H+ + UMP + GDP  (cytosol)
   Genes: Aliivibrio_sp._A11_bc57__testmultiplegenomes.RAST.CDS.257

27. Uridine phosphate alpha D ribosyltransferase, EC 2.4.2.2, 2.4.2.3
   Phosphate + Uridine <-> Uracil + Alpha-D-Ribose 1-phosphate  (cytosol)
   Genes: Aliivibrio_sp._A11_bc57__testmultiplegenomes.RAST.CDS.556

28. UMP diphosphate phospho alpha D ribosyltransferase, EC 2.4.2.9
   5-Phospho-alpha-D-ribose 1-diphosphate + Uracil -> H+ + Diphosphate + UMP  (cytosol)
   Genes: Aliivibrio_sp._A11_bc57__testmultiplegenomes.RAST.CDS.76

29. deoxyuridine orthophosphate 2 deoxy D ribosyltransferase, EC 2.4.2.1, 2.4.2.23, 2.4.2.3
   Phosphate + Deoxyuridine <-> Uracil + 2-Deoxy-D-ribose 1-phosphate  (cytosol)
   Genes: Aliivibrio_sp._A11_bc57__testmultiplegenomes.RAST.CDS.3472 or Aliivibrio_sp._A11_bc57__testmultiplegenomes.RAST.CDS.1745

30. thymidine phosphate deoxy alpha D ribosyltransferase, EC 2.4.2.2, 2.4.2.4
   Phosphate + Thymidine <-> Thymine + 2-Deoxy-D-ribose 1-phosphate  (cytosol)
   Genes: Aliivibrio_sp._A11_bc57__testmultiplegenomes.RAST.CDS.1747

31. dTTP uridine 5 phosphotransferase, EC 2.7.1.48
   Uridine + DTTP -> H+ + UMP + DTDP  (cytosol)
   Genes: Aliivibrio_sp._A11_bc57__testmultiplegenomes.RAST.CDS.257

32. ATP dTDP phosphotransferase, EC 2.7.4.6
   ATP + DTDP <-> ADP + DTTP  (cytosol)
   Genes: Aliivibrio_sp._A11_bc57__testmultiplegenomes.RAST.CDS.1633

33. dTTP cytidine 5 phosphotransferase, EC 2.7.1.48
   Cytidine + DTTP -> H+ + CMP + DTDP  (cytosol)
   Genes: Aliivibrio_sp._A11_bc57__testmultiplegenomes.RAST.CDS.257

34. ATP dTMP phosphotransferase, EC 2.7.4.12, 2.7.4.13, 2.7.4.9
   ATP + H+ + DTMP <-> ADP + DTDP  (cytosol)
   Genes: Aliivibrio_sp._A11_bc57__testmultiplegenomes.RAST.CDS.275

35. UTP L glutamine amido ligase ADP forming, EC 6.3.4.2
   ATP + H2O + L-Glutamine + UTP -> 2 H+ + ADP + Phosphate + L-Glutamate + CTP  (cytosol)
   Genes: Aliivibrio_sp._A11_bc57__testmultiplegenomes.RAST.CDS.2735

36. Uridine triphosphate pyrophosphohydrolase, EC 3.6.1.19, 3.6.1.8
   H2O + UTP -> 2 H+ + Diphosphate + UMP  (cytosol)
   Genes: Aliivibrio_sp._A11_bc57__testmultiplegenomes.RAST.CDS.2734

37. 2 Deoxyuridine 5 triphosphate oxydized thioredoxin 2 oxidoreductase, EC 1.17.4.2
   UTP + Reduced thioredoxin -> H2O + DUTP + Oxidized thioredoxin  (cytosol)
   Genes: Aliivibrio_sp._A11_bc57__testmultiplegenomes.RAST.CDS.3321

38. UDP glucose glucophosphohydrolase, EC 3.6.1.45, 3.6.1.8, 3.6.1.9
   H2O + UDPglucose -> 2 H+ + UMP + D-Glucose 1-phosphate  (cytosol)
   Genes: Aliivibrio_sp._A11_bc57__testmultiplegenomes.RAST.CDS.1463

39. Cytidine 5 monophosphate phosphoribohydrolase, EC 3.2.2.10
   H2O + CMP <-> Cytosine + Alpha-D-Ribose 5-phosphate  (cytosol)
   Genes: Aliivibrio_sp._A11_bc57__testmultiplegenomes.RAST.CDS.1656

40. Cytosine aminohydrolase, EC 3.5.4.1
   H2O + H+ + Cytosine -> Ammonium + Uracil  (cytosol)
   Genes: Aliivibrio_sp._A11_bc57__testmultiplegenomes.RAST.CDS.1720

41. Cytidine 5 monophosphate phosphohydrolase, EC 3.1.3.5, 3.1.3.91
   H2O + CMP -> Phosphate + Cytidine  (cytosol)
   Genes: (Aliivibrio_sp._A11_bc57__testmultiplegenomes.RAST.CDS.2203 or Aliivibrio_sp._A11_bc57__testmultiplegenomes.RAST.CDS.2741) or (Aliivibrio_sp._A11_bc57__testmultiplegenomes.RAST.CDS.1463 or Aliivibrio_sp._A11_bc57__testmultiplegenomes.RAST.CDS.568 or Aliivibrio_sp._A11_bc57__testmultiplegenomes.RAST.CDS.3465) or Aliivibrio_sp._A11_bc57__testmultiplegenomes.RAST.CDS.2741

42. ATP cytidine 5 phosphotransferase, EC 2.7.1.-, 2.7.1.213, 2.7.1.48
   ATP + Cytidine -> H+ + ADP + CMP  (cytosol)
   Genes: Aliivibrio_sp._A11_bc57__testmultiplegenomes.RAST.CDS.257

43. GTP cytidine 5 phosphotransferase, EC 2.7.1.-, 2.7.1.48
   GTP + Cytidine -> H+ + GDP + CMP  (cytosol)
   Genes: Aliivibrio_sp._A11_bc57__testmultiplegenomes.RAST.CDS.257

44. Cytidine aminohydrolase, EC 3.5.4.5
   H2O + H+ + Cytidine -> Ammonium + Uridine  (cytosol)
   Genes: Aliivibrio_sp._A11_bc57__testmultiplegenomes.RAST.CDS.596

45. ATP CMP phosphotransferase, EC 2.7.4.14, 2.7.4.25
   ATP + H+ + CMP <-> ADP + CDP  (cytosol)
   Genes: Aliivibrio_sp._A11_bc57__testmultiplegenomes.RAST.CDS.249

46. 2 Deoxycytidine diphosphate oxidized thioredoxin 2 oxidoreductase, EC 1.17.4.1
   CDP + Reduced thioredoxin -> H2O + DCDP + Oxidized thioredoxin  (cytosol)
   Genes: Aliivibrio_sp._A11_bc57__testmultiplegenomes.RAST.CDS.996 or Aliivibrio_sp._A11_bc57__testmultiplegenomes.RAST.CDS.995

47. hydrogen carbonate L glutamine amido ligase ADP forming carbamate phosphorylating, EC 6.3.5.5
   2 ATP + H2O + L-Glutamine + Bicarbonate -> 2 H+ + 2 ADP + Phosphate + L-Glutamate + Carbamoyl phosphate  (cytosol)
   Genes: Aliivibrio_sp._A11_bc57__testmultiplegenomes.RAST.CDS.1779 and Aliivibrio_sp._A11_bc57__testmultiplegenomes.RAST.CDS.1780

48. carbamoyl phosphate L aspartate carbamoyltransferase, EC 2.1.3.2
   Carbamoyl phosphate + L-Aspartate -> H+ + Phosphate + N-Carbamoyl-L-aspartate  (cytosol)
   Genes: Aliivibrio_sp._A11_bc57__testmultiplegenomes.RAST.CDS.1861 or Aliivibrio_sp._A11_bc57__testmultiplegenomes.RAST.CDS.1862

49. S dihydroorotate amidohydrolase, EC 3.5.2.3
   H2O + dhor_S <-> H+ + N-Carbamoyl-L-aspartate  (cytosol)
   Genes: Aliivibrio_sp._A11_bc57__testmultiplegenomes.RAST.CDS.3483

50. 5 Methylcytosine aminohydrolase, EC 3.5.4.1
   H2O + H+ + 5mtc -> Ammonium + Thymine  (cytosol)
   Genes: Aliivibrio_sp._A11_bc57__testmultiplegenomes.RAST.CDS.1720

51. dCMP aminohydrolase, EC 3.5.4.12
   H2O + H+ + DCMP -> Ammonium + DUMP  (cytosol)
   Genes: Aliivibrio_sp._A11_bc57__testmultiplegenomes.RAST.CDS.4084

52. 5 10 Methylenetetrahydrofolate dUMP C methyltransferase, EC 2.1.1.45
   5,10-Methylenetetrahydrofolate + DUMP -> 7,8-Dihydrofolate + DTMP  (cytosol)
   Genes: Aliivibrio_sp._A11_bc57__testmultiplegenomes.RAST.CDS.1808

53. Thymidylate 5 phosphohydrolase, EC 3.1.3.35, 3.1.3.5
   H2O + DTMP -> Phosphate + Thymidine  (cytosol)
   Genes: (Aliivibrio_sp._A11_bc57__testmultiplegenomes.RAST.CDS.2203 or Aliivibrio_sp._A11_bc57__testmultiplegenomes.RAST.CDS.2741) or (Aliivibrio_sp._A11_bc57__testmultiplegenomes.RAST.CDS.1463 or Aliivibrio_sp._A11_bc57__testmultiplegenomes.RAST.CDS.568 or Aliivibrio_sp._A11_bc57__testmultiplegenomes.RAST.CDS.3465) or Aliivibrio_sp._A11_bc57__testmultiplegenomes.RAST.CDS.2741

54. ATP thymidine 5 phosphotransferase, EC 2.7.1.21
   ATP + Thymidine -> H+ + ADP + DTMP  (cytosol)
   Genes: Aliivibrio_sp._A11_bc57__testmultiplegenomes.RAST.CDS.422

55. 2 Deoxyuridine 5 monophosphate phosphohydrolase, EC 3.1.3.5
   H2O + DUMP -> Phosphate + Deoxyuridine  (cytosol)
   Genes: Aliivibrio_sp._A11_bc57__testmultiplegenomes.RAST.CDS.2741 or Aliivibrio_sp._A11_bc57__testmultiplegenomes.RAST.CDS.2741 or (Aliivibrio_sp._A11_bc57__testmultiplegenomes.RAST.CDS.1463 or Aliivibrio_sp._A11_bc57__testmultiplegenomes.RAST.CDS.568 or Aliivibrio_sp._A11_bc57__testmultiplegenomes.RAST.CDS.3465) or (Aliivibrio_sp._A11_bc57__testmultiplegenomes.RAST.CDS.2203 or Aliivibrio_sp._A11_bc57__testmultiplegenomes.RAST.CDS.2741)

56. ATP deoxyuridine 5 phosphotransferase, EC 2.7.1.21
   ATP + Deoxyuridine -> H+ + ADP + DUMP  (cytosol)
   Genes: Aliivibrio_sp._A11_bc57__testmultiplegenomes.RAST.CDS.422

57. 2 Deoxycytidine 5 monophosphate phosphohydrolase, EC 3.1.3.-, 3.1.3.5
   H2O + DCMP -> Phosphate + Deoxycytidine  (cytosol)
   Genes: Aliivibrio_sp._A11_bc57__testmultiplegenomes.RAST.CDS.2741 or (Aliivibrio_sp._A11_bc57__testmultiplegenomes.RAST.CDS.3465 or Aliivibrio_sp._A11_bc57__testmultiplegenomes.RAST.CDS.568 or Aliivibrio_sp._A11_bc57__testmultiplegenomes.RAST.CDS.1463) or (Aliivibrio_sp._A11_bc57__testmultiplegenomes.RAST.CDS.2741 or Aliivibrio_sp._A11_bc57__testmultiplegenomes.RAST.CDS.2203)

58. Deoxycytidine aminohydrolase, EC 3.5.4.14, 3.5.4.5
   H2O + H+ + Deoxycytidine -> Ammonium + Deoxyuridine  (cytosol)
   Genes: Aliivibrio_sp._A11_bc57__testmultiplegenomes.RAST.CDS.596

59. Orotidine 5 phosphate diphosphate phospho alpha D ribosyl transferase, EC 2.4.2.10
   5-Phospho-alpha-D-ribose 1-diphosphate + Orotate -> H+ + Diphosphate + Orotidine 5'-phosphate  (cytosol)
   Genes: Aliivibrio_sp._A11_bc57__testmultiplegenomes.RAST.CDS.2149

60. orotidine 5 phosphate carboxy lyase UMP forming, EC 4.1.1.23
   H+ + Orotidine 5'-phosphate -> CO2 + UMP  (cytosol)
   Genes: Aliivibrio_sp._A11_bc57__testmultiplegenomes.RAST.CDS.254

61. 2 3 Cyclic UMP 3 nucleotidohydrolase, EC 3.1.4.16
   H2O + 2',3'-Cyclic UMP -> H+ + 3 UMP  (cytosol)
   Genes: Aliivibrio_sp._A11_bc57__testmultiplegenomes.RAST.CDS.568 or Aliivibrio_sp._A11_bc57__testmultiplegenomes.RAST.CDS.1951

62. 2 3 Cyclic CMP 3 nucleotidohydrolase, EC 3.1.4.16
   H2O + 2',3'-Cyclic CMP -> H+ + 3 CMP  (cytosol)
   Genes: Aliivibrio_sp._A11_bc57__testmultiplegenomes.RAST.CDS.568 or Aliivibrio_sp._A11_bc57__testmultiplegenomes.RAST.CDS.1951

63. NADPH oxidized thioredoxin oxidoreductase, EC 1.6.4.5, 1.8.1.9
   NADP+ + Reduced thioredoxin -> H+ + NADPH + Oxidized thioredoxin  (cytosol)
   Genes: Aliivibrio_sp._A11_bc57__testmultiplegenomes.RAST.CDS.1333

64. 2 Deoxyuridine 5 diphosphate oxidized thioredoxin 2 oxidoreductase, EC 1.17.4.1
   UDP + Reduced thioredoxin -> H2O + DUDP + Oxidized thioredoxin  (cytosol)
   Genes: Aliivibrio_sp._A11_bc57__testmultiplegenomes.RAST.CDS.996 or Aliivibrio_sp._A11_bc57__testmultiplegenomes.RAST.CDS.995

Subsystem: Pyrimidine metabolism